One subsystem of Model Exported from COBRA Toolbox (SBRCNottingham/CnecatorGSM), a genome-scale metabolic model of Cupriavidus necator H16: 4 reactions and 35 genes.
The model file names no subsystems; reactions are grouped by the subsystem or pathway that their identifiers have in BiGG, VMH, KEGG or MetaCyc, so a group may be only a fragment of its pathway.

- ethanolamine <=> acetaldehyde + ammonium in the cytosol. ETHAMLY-RXN (EC 4.3.1.7), encoded by eutB and eutC. Rhea 15314; KEGG R00749.
- α-D-glucosamine 1-phosphate <=> M D GLUCOSAMINE 6 P in the cytosol. 5.4.2.10-RXN, no gene assigned. Rhea 23427; KEGG R02060.
- UDP-N-acetyl-α-D-glucosamine + undecaprenyldiphospho-N-acetylmuramoyl-L-alanyl-γ-D-glutamyl-meso-2,6-diaminopimeloyl-D-alanyl-D-alanine <=> ditrans,octacis-undecaprenyldiphospho-[(N-acetyl-β-D-glucosaminyl)-(1,4)-]-N-acetyl-α-D-muramoyl-L-alanyl-γ-D-glutamyl-meso-2,6-diaminopimeloyl-D-alanyl-D-alanine + UDP + H+ in the cytosol. NACGLCTRANS-RXN (EC 2.4.1.227), encoded by murG. Rhea 31230; KEGG R05032.
- M 3 oxo decanoyl ACPs + H+ + NADPH => M Beta hydroxydecanoyl ACPs + NADP+ in the cytosol. RXN-9528 (EC 1.1.1.100), encoded by h16_B1664 or h16_B0174 or h16_B0361 or h16_B0385 or h16_B0644 or h16_B0696 or h16_B0714 or h16_B0753 or h16_B1075 or h16_B1148 or h16_B1264 or h16_B1398 or h16_B1669 or h16_B1709 or h16_B1834 or h16_B1904 or h16_B2496 or h16_B2510 or h16_A0743 or h16_A1287 or h16_A1295 or h16_A1519 or h16_A1718 or h16_A1971 or fabG or h16_A2794 or h16_A2947 or fadD3 or h16_A3351 or h16_A3514 or (fadD2 and fadD1). KEGG R04534.

Subsystem: Cell Envelope Biosynthesis